Bacillus subtilis 168 iYO844; starch-helper test configuration (mifne/co-cultivation-metabolic-atlas): Phosphate and sulfur
Organism: Bacillus subtilis subsp. subtilis str. 168
9 reactions and 3 genes.
The model file names no subsystems; reactions are grouped by the subsystem or pathway that their identifiers have in BiGG, VMH, KEGG or MetaCyc, so a group may be only a fragment of its pathway.

1. FmnRD dependent monooxygenase  methanesulfonate
   Flavin mononucleotide reduced + Methanesulfonate + O2 -> Formaldehyde + FMN + H2O + H+ + Sulfite  (cytosol)
   Genes: ssuD [BSU08860]

2. Sulfite reductase  NADPH2, EC 1.8.1.2
   3 H2O + Hydrogen sulfide + 3 NADP+ <-> 4 H+ + 3 NADPH + Sulfite  (cytosol)
   Genes: cysI [BSU33430] or cysJ [BSU33440]

3. FMN dependent monooxygenase  ethanesulfonate
   Ethanesulfonate + Flavin mononucleotide reduced + O2 -> Acetaldehyde + FMN + H2O + H+ + Sulfite  (cytosol)
   Genes: ssuD [BSU08860]

4. FMN dependent monooxygenase  butanesulfonate
   Butanesulfonate + Flavin mononucleotide reduced + O2 -> Butanal + FMN + H2O + H+ + Sulfite  (cytosol)
   Genes: ssuD [BSU08860]

5. FMN dependent monooxygenase  hexanesulfonate
   Flavin mononucleotide reduced + Hexanesulfonate + O2 -> FMN + H2O + H+ + Hexanal + Sulfite  (cytosol)
   Genes: ssuD [BSU08860]

6. FMN dependent monooxygenase  taurine
   Flavin mononucleotide reduced + O2 + Taurine C2H7NO3S -> Aminoacetaldehyde + FMN + H2O + H+ + Sulfite  (cytosol)
   Genes: ssuD [BSU08860]

7. FMN dependent monooxygenase  sulfoacetate
   Flavin mononucleotide reduced + O2 + Sulfoacetate -> FMN + Glyoxylate + H2O + H+ + Sulfite  (cytosol)
   Genes: ssuD [BSU08860]

8. FMN dependent monooxygenase  isethionate
   Flavin mononucleotide reduced + Isethionate + O2 -> FMN + Glycolaldehyde + H2O + H+ + Sulfite  (cytosol)
   Genes: ssuD [BSU08860]

9. Trimetaphosphate hydrolase
   H2O + Trimetaphosphate -> H+ + Inorganic triphosphate  (cytosol)

Genes: ssuD, cysI, cysJ